B_wexlerae (DriesClose/Validation-PaRMMoSaHN): cholesterol degradation to androstenedione I (cholesterol oxidase)
Organism: an organism or community that the file does not name
10 reactions and 1 gene.

reaction | equation | compartment | EC | gene rule | PMID
rxn03239_c0: (S)-3-Hydroxyhexadecanoyl-CoA:NAD+ oxidoreductase | NAD + (S)-3-Hydroxyhexadecanoyl-CoA <=> H+ + NADH + 3-Oxopalmitoyl-CoA | cytosol | 1.1.1.211 | KMAKEL_15475 | -
rxn03242_c0: (S)-3-Hydroxydodecanoyl-CoA:NAD+ oxidoreductase | NAD + (S)-3-Hydroxydodecanoyl-CoA <=> H+ + NADH + 3-Oxododecanoyl-CoA | cytosol | 1.1.1.211 | KMAKEL_15475 | -
rxn03244_c0: (S)-Hydroxydecanoyl-CoA:NAD+ oxidoreductase | NAD + (S)-Hydroxydecanoyl-CoA <=> H+ + NADH + 3-Oxodecanoyl-CoA | cytosol | 1.1.1.211 | KMAKEL_15475 | -
rxn03246_c0: (S)-Hydroxyoctanoyl-CoA:NAD+ oxidoreductase | NAD + (S)-Hydroxyoctanoyl-CoA <=> H+ + NADH + 3-Oxooctanoyl-CoA | cytosol | 1.1.1.211 | KMAKEL_15475 | -
rxn03249_c0: (S)-Hydroxyhexanoyl-CoA:NAD+ oxidoreductase | NAD + (S)-Hydroxyhexanoyl-CoA <=> H+ + NADH + 3-Oxohexanoyl-CoA | cytosol | 1.1.1.211 | KMAKEL_15475 | -
rxn06037_c0: (3S)-3-Hydroxyacyl-CoA:NAD+ oxidoreductase | NAD + (S)-3-Hydroxyacyl-CoA <=> H+ + NADH + 3-Oxoacyl-CoA | cytosol | 1.1.1.211 | KMAKEL_15475 | -
rxn06777_c0: (S)-3-Hydroxytetradecanoyl-CoA:NAD+ oxidoreductase | H+ + NADH + 3-Oxotetradecanoyl-CoA => NAD + (S)-3-Hydroxytetradecanoyl-CoA | cytosol | 1.1.1.211 | KMAKEL_15475 | -
rxn07680_c0: rxn07680 | NAD + 3-Hydroxy-OPC8-CoA <=> H+ + NADH + 3-Oxo-OPC8-CoA | cytosol | 1.1.1.211 | KMAKEL_15475 | -
rxn07684_c0: rxn07684 | NAD + 3-Hydroxy-OPC6-CoA <=> H+ + NADH + 3-Oxo-OPC6-CoA | cytosol | 1.1.1.211 | KMAKEL_15475 | -
rxn07688_c0: rxn07688 | NAD + 3-Hydroxy-OPC4-CoA <=> H+ + NADH + 3-Oxo-OPC4-CoA | cytosol | 1.1.1.211 | KMAKEL_15475 | -